Inorganic Ion Transport and Metabolism in Amycolatopsis methanolica 239
Subsystem of KBase model GCF_000739085.1, a genome-scale metabolic model of Amycolatopsis methanolica 239. It holds 11 reactions and 25 genes.
The model file names no subsystems; reactions are grouped by the subsystem or pathway that their identifiers have in BiGG, VMH, KEGG or MetaCyc, so a group may be only a fragment of its pathway.

1. nitrite transport in via proton symport, reversible
   H+ [extracellular space] + Nitrite [extracellular space] <-> H+ [cytosol] + Nitrite [cytosol]
   Genes: AMETH_RS35950 and AMETH_RS11775 and AMETH_RS34425 and AMETH_RS23480 and AMETH_RS05060

2. Cadmium-translocating P-type ATPase, EC 3.6.3.3, 3.6.3.46, 3.A.3.-.-
   H2O [cytosol] + ATP [cytosol] + Cd2+ [cytosol] -> ADP [cytosol] + Phosphate [cytosol] + H+ [cytosol] + Cd2+ [extracellular space]
   Genes: AMETH_RS01265 and AMETH_RS15325 and AMETH_RS35230 and AMETH_RS01555 and AMETH_RS30115 and AMETH_RS16245 and AMETH_RS16450

3. FMNH2-dependent monooxygenase (sulfoacetate)
   O2 + FMNH2 + Sulfoacetate -> H2O + Glyoxalate + FMN + H+ + Sulfite  (cytosol)
   Genes: AMETH_RS08720 and AMETH_RS13730 and AMETH_RS19665

4. phosphate-transporting ATPase, EC 3.6.3.27, 3.A.1.7.-, 7.3.2.1
   H2O [cytosol] + ATP [cytosol] + Phosphate [extracellular space] <-> ADP [cytosol] + 2 Phosphate [cytosol] + H+ [cytosol]
   Genes: AMETH_RS34645 and AMETH_RS34635 and AMETH_RS34640 and AMETH_RS34650

5. zinc transport via ABC system, EC 3.A.1.15.-, 7.2.2.s
   H2O [cytosol] + ATP [cytosol] + Zn2+ [extracellular space] -> ADP [cytosol] + Phosphate [cytosol] + Zn2+ [cytosol] + H+ [cytosol]
   Genes: AMETH_RS32700 and AMETH_RS32695 and AMETH_RS32690

6. K(+)-importing ATPase, EC 3.6.3.10, 3.6.3.12, 7.2.2.d
   H2O [cytosol] + ATP [cytosol] + K+ [extracellular space] -> ADP [cytosol] + Phosphate [cytosol] + H+ [cytosol] + K+ [cytosol]
   Genes: AMETH_RS07880 or AMETH_RS07875 or AMETH_RS07885

7. FMN-dependent monooxygenase (taurine), EC 1.14.14.5
   O2 + Taurine + FMNH2 -> H2O + FMN + H+ + Sulfite + Aminoacetaldehyde  (cytosol)
   Genes: AMETH_RS08720 and AMETH_RS13730 and AMETH_RS19665

8. ATP phosphohydrolase (ferric-ion-transporting), EC 3.6.3.30, 7.2.2.e
   H2O [cytosol] + ATP [cytosol] + fe3 [extracellular space] -> ADP [cytosol] + Phosphate [cytosol] + H+ [cytosol] + fe3 [cytosol]

9. Mercury (Hg+2) ABC transporter
   H2O [cytosol] + ATP [cytosol] + Hg2+ [cytosol] -> ADP [cytosol] + Phosphate [cytosol] + H+ [cytosol] + Hg2+ [extracellular space]
   Genes: AMETH_RS01265 and AMETH_RS15325 and AMETH_RS35230 and AMETH_RS01555 and AMETH_RS30115 and AMETH_RS16245 and AMETH_RS16450

10. FMNH2-dependent monooxygenase (ethanesulfonate)
   O2 + FMNH2 + ethanesulfonate -> H2O + FMN + H+ + Acetaldehyde + Sulfite  (cytosol)
   Genes: AMETH_RS08720 and AMETH_RS13730 and AMETH_RS19665

11. FMNH2-dependent monooxygenase, EC 1.14.14.5
   O2 + FMNH2 + Isethionate -> H2O + FMN + H+ + Sulfite + Glycolaldehyde  (cytosol)
   Genes: AMETH_RS08720 and AMETH_RS13730 and AMETH_RS19665

Genes: AMETH_RS35950, AMETH_RS11775, AMETH_RS34425, AMETH_RS23480, AMETH_RS05060, AMETH_RS01265, AMETH_RS15325, AMETH_RS35230, AMETH_RS01555, AMETH_RS30115, AMETH_RS16245, AMETH_RS16450, AMETH_RS08720, AMETH_RS13730, AMETH_RS19665, AMETH_RS34645, AMETH_RS34635, AMETH_RS34640, AMETH_RS34650, AMETH_RS32700, AMETH_RS32695, AMETH_RS32690, AMETH_RS07880, AMETH_RS07875, AMETH_RS07885